One subsystem of Path2Models BMID000000142523, a genome-scale metabolic model of Helicobacter pylori (strain F32): 16 reactions and 11 genes.
The model assigns no subsystems; reactions are grouped by the KEGG pathway of their KEGG reaction, so a group may be only a fragment of its pathway. Arrows are two-way because the pipeline did not curate directions.

reaction | equation | compartment | EC | gene rule | PMID
Acetyl-CoA:acetyl-CoA C-acetyltransferase | CoA + acetoacetyl-CoA(4-) <-> 2 acetyl-CoA(4-) | intracellular | 2.3.1.16, 2.3.1.9 | HPF32_0634 | -
1-Deoxy-D-xylulose-5-phosphate pyruvate-lyase (carboxylating) | H(+) + pyruvate + D-glyceraldehyde 3-phosphate <-> CO(2) + 1-deoxy-D-xylulose 5-phosphate(2-) | intracellular | 2.2.1.7 | HPF32_0955 | -
1-Deoxy-D-xylulose-5-phosphate isomeroreductase | H(+) + NADPH + 1-deoxy-D-xylulose 5-phosphate(2-) <-> 2-C-methyl-D-erythritol 4-phosphate(2-) + NADP(+) | intracellular | 1.1.1.267 | HPF32_0225 | -
CTP: 2-C-Methyl-D-erythritol 4-phosphate cytidylyltransferase | H(+) + diphosphate(3-) + 4-CDP-2-C-methyl-D-erythritol(2-) <-> H(+) + 2-C-methyl-D-erythritol 4-phosphate(2-) + CTP(3-) | intracellular | 2.7.7.60 | HPF32_0881 | -
dimethyallyl diphosphate:NADP+ oxidoreductase | Dimethylallyl diphosphate + H2O + NADP(+) <-> H(+) + NADPH + 1-hydroxy-2-methyl-2-(E)-butenyl 4-diphosphate | intracellular | 1.17.1.2 | HPF32_0350 | -
(E)-4-hydroxy-3-methylbut-2-en-1-yl-diphosphate:oxidized ferredoxin oxidoreductase (hydrating) | H(+) + 2-C-methyl-D-erythritol 2,4-cyclic diphosphate(2-) + 2 reduced ferredoxin <-> 2 oxidized ferredoxin + H2O + 1-hydroxy-2-methyl-2-(E)-butenyl 4-diphosphate | intracellular | 1.17.7.1 | HPF32_0603 | -
R08210 | Dimethylallyl diphosphate + H2O + NAD(+) <-> H(+) + NADH(2-) + 1-hydroxy-2-methyl-2-(E)-butenyl 4-diphosphate | intracellular | 1.17.1.2 | HPF32_0350 | -
isopentenyl-diphosphate:NAD(P)+ oxidoreductase | H2O + NADP(+) + Isopentenyl diphosphate <-> H(+) + NADPH + 1-hydroxy-2-methyl-2-(E)-butenyl 4-diphosphate | intracellular | 1.17.1.2 | HPF32_0350 | -
isopentenyl-diphosphate:NAD+ oxidoreductase | H2O + NAD(+) + Isopentenyl diphosphate <-> H(+) + NADH(2-) + 1-hydroxy-2-methyl-2-(E)-butenyl 4-diphosphate | intracellular | 1.17.1.2 | HPF32_0350 | -
ATP:4-(Cytidine 5'-diphospho)-2-C-methyl-D-erythritol 2-phosphotransferase | H(+) + 4-CDP-2-C-methyl-D-erythritol 2-phosphate + ADP <-> 4-CDP-2-C-methyl-D-erythritol(2-) + ATP | intracellular | 2.7.1.148 | HPF32_1330 | -
2-Phospho-4-(cytidine 5'-diphospho)-2-C-methyl-D-erythritol CMP-lyase (cyclizing) | 4-CDP-2-C-methyl-D-erythritol 2-phosphate <-> 2-C-methyl-D-erythritol 2,4-cyclic diphosphate(2-) + CMP | intracellular | 4.6.1.12 | HPF32_0881 | -
GPPSYN-RXN | Dimethylallyl diphosphate + Isopentenyl diphosphate <-> Geranyl diphosphate + diphosphate(3-) | intracellular | 2.5.1.1, 2.5.1.10, 2.5.1.29 | HPF32_0427 | -
Geranyl-diphosphate:isopentenyl-diphosphate geranyltrans-transferase | Geranyl diphosphate + Isopentenyl diphosphate <-> diphosphate(3-) + Farnesyl diphosphate | intracellular | 2.5.1.1, 2.5.1.10, 2.5.1.29 | HPF32_0427 | -
(2E,6E)-farnesyl-diphosphate:isopentenyl-diphosphate cistransferase (adding 8 isopentenyl units) | Farnesyl diphosphate + 8 Isopentenyl diphosphate <-> 8 diphosphate(3-) + Undecaprenyl diphosphate | intracellular | 2.5.1.31 | HPF32_1150 | -
(2E,6E)-farnesyl-diphosphate:isopentenyl-diphosphate farnesyltranstransferase (adding 5 isopentenyl units) | Farnesyl diphosphate + 5 Isopentenyl diphosphate <-> 5 diphosphate(3-) + all-trans-Octaprenyl diphosphate | intracellular | 2.5.1.90 | HPF32_0250 | -
CAAX protease | H2O + S-Farnesyl protein <-> a peptide + Protein C-terminal S-farnesyl-L-cysteine | intracellular | 3.4.22.-, 3.4.24.84 | HPF32_0332 | -

Genes: HPF32_0634, HPF32_0955, HPF32_0225, HPF32_0881, HPF32_1330, HPF32_0603, HPF32_0350, HPF32_0427, HPF32_1150, HPF32_0250, HPF32_0332

Subsystem: Terpenoid backbone biosynthesis